# 2-Oxocarboxylic acid metabolism - Euzebyella marina
KEGG pathway emar01210
Organism: Euzebyella marina (Prokaryotes > Bacteria > Bacteroidota > Euzebyella)
Derived from the reference map by orthology, which does not show that the pathway is active here.
Class: Pathway map

Valine/isoleucine biosynthesis, pyruvate => valine / 2-oxobutanoate => isoleucine (module M00019, complete in this genome):
1) Pyruvate => (S)-2-Acetolactate. (S)-2-Acetolactate + CO2 <=> 2 Pyruvate (R00226, EC 2.2.1.6). Catalysed by acetolactate synthase I/II/III large subunit: ilvB (D1013_12835); acetolactate synthase I/III small subunit: ilvN (D1013_12820).
2) (S)-2-Acetolactate <=> 3-Hydroxy-3-methyl-2-oxobutanoic acid (R05071, EC 1.1.1.86). Catalysed by ketol-acid reductoisomerase: D1013_12815.
3) 3-Hydroxy-3-methyl-2-oxobutanoic acid => (R)-2,3-Dihydroxy-3-methylbutanoate. (R)-2,3-Dihydroxy-3-methylbutanoate + NADP+ <=> 3-Hydroxy-3-methyl-2-oxobutanoic acid + NADPH + H+ (R04440, EC 1.1.1.86). Catalysed by ketol-acid reductoisomerase: D1013_12815.
- Alternative to steps 2-3: (S)-2-Acetolactate => (R)-2,3-Dihydroxy-3-methylbutanoate. (R)-2,3-Dihydroxy-3-methylbutanoate + NADP+ <=> (S)-2-Acetolactate + NADPH + H+ (R04439, EC 1.1.1.86). Catalysed by ketol-acid reductoisomerase: D1013_12815.
4) (R)-2,3-Dihydroxy-3-methylbutanoate => 3-Methyl-2-oxobutanoic acid. (R)-2,3-Dihydroxy-3-methylbutanoate <=> 3-Methyl-2-oxobutanoic acid + H2O (R04441, EC 4.2.1.9). Catalysed by dihydroxy-acid dehydratase: ilvD (D1013_12840).
5) 3-Methyl-2-oxobutanoic acid <=> L-Valine. L-Valine + 2-Oxoglutarate <=> 3-Methyl-2-oxobutanoic acid + L-Glutamate (R01214, EC 2.6.1.42). Catalysed by branched-chain amino acid aminotransferase: D1013_13635, D1013_16070.
6) New starting compound: 2-Oxobutanoate => (S)-2-Aceto-2-hydroxybutanoate. Pyruvate + 2-Oxobutanoate <=> (S)-2-Aceto-2-hydroxybutanoate + CO2 (R08648, EC 2.2.1.6). Catalysed by acetolactate synthase I/II/III large subunit: ilvB; acetolactate synthase I/III small subunit: ilvN.
7) (S)-2-Aceto-2-hydroxybutanoate <=> (R)-3-Hydroxy-3-methyl-2-oxopentanoate (R05069, EC 1.1.1.86). Catalysed by ketol-acid reductoisomerase: D1013_12815.
8) (R)-3-Hydroxy-3-methyl-2-oxopentanoate => (R)-2,3-Dihydroxy-3-methylpentanoate. (R)-2,3-Dihydroxy-3-methylpentanoate + NADP+ <=> (R)-3-Hydroxy-3-methyl-2-oxopentanoate + NADPH + H+ (R05068, EC 1.1.1.86). Catalysed by ketol-acid reductoisomerase: D1013_12815.
9) (R)-2,3-Dihydroxy-3-methylpentanoate => (S)-3-Methyl-2-oxopentanoic acid. (R)-2,3-Dihydroxy-3-methylpentanoate <=> (S)-3-Methyl-2-oxopentanoic acid + H2O (R05070, EC 4.2.1.9). Catalysed by dihydroxy-acid dehydratase: ilvD.
10) (S)-3-Methyl-2-oxopentanoic acid <=> L-Isoleucine. L-Isoleucine + 2-Oxoglutarate <=> (S)-3-Methyl-2-oxopentanoic acid + L-Glutamate (R02199, EC 2.6.1.42). Catalysed by branched-chain amino acid aminotransferase: D1013_13635, D1013_16070.

Citrate cycle, first carbon oxidation, oxaloacetate => 2-oxoglutarate (module M00010, complete in this genome):
1) Oxaloacetate + Acetyl-CoA => Citrate. Citrate + CoA <=> Acetyl-CoA + H2O + Oxaloacetate (R00351, EC 2.3.3.1). Catalysed by citrate synthase: D1013_17095.
2) Citrate => Isocitrate. Citrate <=> cis-Aconitate + H2O (R01325, EC 4.2.1.3). Catalysed by aconitate hydratase: D1013_15325. Then: Isocitrate <=> cis-Aconitate + H2O (R01900, EC 4.2.1.3). Catalysed by aconitate hydratase: D1013_15325. Alternatively: Citrate <=> Isocitrate (R01324, EC 4.2.1.3). Catalysed by aconitate hydratase: D1013_15325.
3) Isocitrate => 2-Oxoglutarate. Isocitrate + NADP+ <=> Oxalosuccinate + NADPH + H+ (R01899, EC 1.1.1.42). Catalysed by isocitrate dehydrogenase: D1013_10975. Then: Oxalosuccinate <=> 2-Oxoglutarate + CO2 (R00268, EC 1.1.1.42). Catalysed by isocitrate dehydrogenase: D1013_10975. Alternatively: Isocitrate + NADP+ <=> 2-Oxoglutarate + CO2 + NADPH + H+ (R00267, EC 1.1.1.42). Catalysed by isocitrate dehydrogenase: D1013_10975.

Isoleucine biosynthesis, pyruvate => 2-oxobutanoate (module M00535, complete in this genome):
1) Pyruvate => (R)-2-Methylmalate. Acetyl-CoA + Pyruvate + H2O <=> (R)-2-Methylmalate + CoA (R07399, EC 2.3.3.21). Catalysed by (R)-citramalate synthase: D1013_12780.
2) (R)-2-Methylmalate => 2-Methylmaleate. (R)-2-Methylmalate <=> 2-Methylmaleate + H2O (R03896, EC 4.2.1.35). Catalysed by 3-isopropylmalate/(R)-2-methylmalate dehydratase large subunit: leuC (D1013_12770); 3-isopropylmalate/(R)-2-methylmalate dehydratase small subunit: leuD (D1013_12775).
3) 2-Methylmaleate => D-erythro-3-Methylmalate. 2-Methylmaleate + H2O <=> D-erythro-3-Methylmalate (R03898, EC 4.2.1.35). Catalysed by 3-isopropylmalate/(R)-2-methylmalate dehydratase large subunit: leuC; 3-isopropylmalate/(R)-2-methylmalate dehydratase small subunit: leuD.
4) D-erythro-3-Methylmalate => 2-Oxobutanoate. 2-Oxobutanoate + CO2 + NADH + H+ <=> D-erythro-3-Methylmalate + NAD+ (R00994, EC 1.1.1.85). Catalysed by 3-isopropylmalate dehydrogenase: leuB (D1013_11330), leuB (D1013_12785).

Leucine biosynthesis, 2-oxoisovalerate => 2-oxoisocaproate (module M00432, complete in this genome):
1) 3-Methyl-2-oxobutanoic acid + Acetyl-CoA => alpha-Isopropylmalate. alpha-Isopropylmalate + CoA <=> Acetyl-CoA + 3-Methyl-2-oxobutanoic acid + H2O (R01213, EC 2.3.3.13). Catalysed by 2-isopropylmalate synthase: D1013_11335.
2) alpha-Isopropylmalate => (2R,3S)-3-Isopropylmalate. alpha-Isopropylmalate <=> 2-Isopropylmaleate + H2O (R03968, EC 4.2.1.33). Catalysed by 3-isopropylmalate/(R)-2-methylmalate dehydratase large subunit: leuC; 3-isopropylmalate/(R)-2-methylmalate dehydratase small subunit: leuD. Then: (2R,3S)-3-Isopropylmalate <=> 2-Isopropylmaleate + H2O (R04001, EC 4.2.1.33). Catalysed by 3-isopropylmalate/(R)-2-methylmalate dehydratase large subunit: leuC; 3-isopropylmalate/(R)-2-methylmalate dehydratase small subunit: leuD.
3) (2R,3S)-3-Isopropylmalate => 4-Methyl-2-oxopentanoate. (2R,3S)-3-Isopropylmalate + NAD+ <=> (2S)-2-Isopropyl-3-oxosuccinate + NADH + H+ (R04426, EC 1.1.1.85). Catalysed by 3-isopropylmalate dehydrogenase: leuB. Then: 4-Methyl-2-oxopentanoate + CO2 <=> (2S)-2-Isopropyl-3-oxosuccinate (R01652). Non-enzymatic.

Ornithine biosynthesis, glutamate => ornithine (module M00028, partly present):
1) L-Glutamate => N-Acetyl-L-glutamate. Reaction R00259. No gene is listed for this step.
2) N-Acetyl-L-glutamate => N-Acetyl-L-glutamate 5-phosphate. ATP + N-Acetyl-L-glutamate <=> ADP + N-Acetyl-L-glutamate 5-phosphate (R02649, EC 2.7.2.8). Catalysed by acetylglutamate kinase: argB (D1013_18235).
3) N-Acetyl-L-glutamate 5-phosphate => N-Acetyl-L-glutamate 5-semialdehyde. N-Acetyl-L-glutamate 5-semialdehyde + Orthophosphate + NADP+ <=> N-Acetyl-L-glutamate 5-phosphate + NADPH + H+ (R03443, EC 1.2.1.38). Catalysed by N-acetyl-gamma-glutamyl-phosphate reductase: D1013_18200.
4) N-Acetyl-L-glutamate 5-semialdehyde => N-Acetylornithine. N-Acetylornithine + 2-Oxoglutarate <=> N-Acetyl-L-glutamate 5-semialdehyde + L-Glutamate (R02283, EC 2.6.1.11). Catalysed by acetylornithine/N-succinyldiaminopimelate aminotransferase: D1013_14620, D1013_18210.
5) N-Acetylornithine => L-Ornithine. N-Acetylornithine + H2O <=> Acetate + L-Ornithine (R00669, EC 3.5.1.16). Catalysed by acetylornithine deacetylase: D1013_18240.

Further reactions:
- L-Aspartate => 4-Phospho-L-aspartate. ATP + L-Aspartate <=> ADP + 4-Phospho-L-aspartate (R00480, EC 2.7.2.4). Catalysed by aspartate kinase: D1013_18750.
- 4-Phospho-L-aspartate => L-Aspartate 4-semialdehyde. L-Aspartate 4-semialdehyde + Orthophosphate + NADP+ <=> 4-Phospho-L-aspartate + NADPH + H+ (R02291, EC 1.2.1.11). Catalysed by aspartate-semialdehyde dehydrogenase: D1013_00275.
- Links 2-Oxoglutarate + L-Phenylalanine and L-Glutamate + Phenylpyruvate. L-Phenylalanine + 2-Oxoglutarate <=> Phenylpyruvate + L-Glutamate (R00694, EC 2.6.1.1). Catalysed by aspartate aminotransferase: D1013_05910, D1013_06175.
- Links 2-Oxoglutarate + L-Tyrosine and L-Glutamate + 3-(4-Hydroxyphenyl)pyruvate. L-Tyrosine + 2-Oxoglutarate <=> 3-(4-Hydroxyphenyl)pyruvate + L-Glutamate (R00734, EC 2.6.1.1). Catalysed by aspartate aminotransferase: D1013_05910, D1013_06175.
- 2-Oxoglutarate => Succinyl-CoA. 2-Oxoglutarate + CoA + NAD+ <=> Succinyl-CoA + CO2 + NADH + H+ (R08549, EC 1.2.1.105). Catalysed by 2-oxoglutarate dehydrogenase E1 component: D1013_03635; dihydrolipoyl dehydrogenase: lpdA (D1013_07040), lpdA (D1013_07355), lpdA (D1013_12920); 2-oxoglutarate dehydrogenase E2 component (dihydrolipoamide succinyltransferase): D1013_03640, D1013_06690.
- 2-Oxoadipate => Glutaryl-CoA. 2-Oxoadipate + CoA + NAD+ <=> Glutaryl-CoA + CO2 + NADH + H+ (R01933, EC 1.2.1.-). Catalysed by dihydrolipoyl dehydrogenase: lpdA; 2-oxoglutarate dehydrogenase E2 component (dihydrolipoamide succinyltransferase): D1013_03640, D1013_06690.
- Pyruvate => Acetyl-CoA. Pyruvate + CoA + NAD+ <=> Acetyl-CoA + CO2 + NADH + H+ (R00209, EC 1.2.1.104). Catalysed by pyruvate dehydrogenase E1 component subunit alpha: pdhA (D1013_05105); pyruvate dehydrogenase E1 component subunit beta: D1013_05260; dihydrolipoyl dehydrogenase: lpdA; pyruvate dehydrogenase E2 component (dihydrolipoyllysine-residue acetyltransferase): D1013_05110.
- 3-Methyl-2-oxobutanoic acid => 2-Methylpropanoyl-CoA. 3-Methyl-2-oxobutanoic acid + CoA + NAD+ <=> 2-Methylpropanoyl-CoA + CO2 + NADH + H+ (R01210, EC 1.2.1.25). Catalysed by dihydrolipoyl dehydrogenase: lpdA; 2-oxoisovalerate dehydrogenase E1 component: D1013_12490.
- 2-Oxobutanoate <=> (S)-2-Aminobutanoate. (S)-2-Aminobutanoate + 2-Oxoglutarate <=> 2-Oxobutanoate + L-Glutamate (R10991, EC 2.6.1.42). Catalysed by branched-chain amino acid aminotransferase: D1013_13635, D1013_16070.
- (S)-3-Methyl-2-oxopentanoic acid => (S)-2-Methylbutanoyl-CoA. (S)-3-Methyl-2-oxopentanoic acid + CoA + NAD+ <=> (S)-2-Methylbutanoyl-CoA + CO2 + NADH + H+ (R03171, EC 1.2.1.25). Catalysed by dihydrolipoyl dehydrogenase: lpdA; 2-oxoisovalerate dehydrogenase E1 component: D1013_12490.
- Oxaloacetate <=> L-Aspartate. L-Aspartate + 2-Oxoglutarate <=> Oxaloacetate + L-Glutamate (R00355, EC 2.6.1.1). Catalysed by aspartate aminotransferase: D1013_05910, D1013_06175.
- alpha-Isopropylmalate => (2R,3S)-3-Isopropylmalate. (2R,3S)-3-Isopropylmalate <=> alpha-Isopropylmalate (R10170, EC 4.2.1.33). Catalysed by 3-isopropylmalate/(R)-2-methylmalate dehydratase large subunit: leuC; 3-isopropylmalate/(R)-2-methylmalate dehydratase small subunit: leuD.
- (2R,3S)-3-Isopropylmalate => 4-Methyl-2-oxopentanoate. (2R,3S)-3-Isopropylmalate + NAD+ <=> 4-Methyl-2-oxopentanoate + CO2 + NADH + H+ (R10052, EC 1.1.1.85). Catalysed by 3-isopropylmalate dehydrogenase: leuB.
- 4-Methyl-2-oxopentanoate <=> L-Leucine. L-Leucine + 2-Oxoglutarate <=> 4-Methyl-2-oxopentanoate + L-Glutamate (R01090, EC 2.6.1.42). Catalysed by branched-chain amino acid aminotransferase: D1013_13635, D1013_16070.
- 4-Methyl-2-oxopentanoate => 3-Methylbutanoyl-CoA. 4-Methyl-2-oxopentanoate + CoA + NAD+ <=> 3-Methylbutanoyl-CoA + CO2 + NADH + H+ (R01651, EC 1.2.1.25). Catalysed by dihydrolipoyl dehydrogenase: lpdA; 2-oxoisovalerate dehydrogenase E1 component: D1013_12490.
- 2-(2'-Methylthio)ethylmalic acid <=> 3-(2'-Methylthio)ethylmalic acid (R08620, EC 4.2.1.170). Catalysed by 3-isopropylmalate/(R)-2-methylmalate dehydratase large subunit: leuC.
- Links 2-Oxo-5-methylthiopentanoic acid and Homomethionine. 2-Oxo-5-methylthiopentanoic acid + L-Amino acid <=> Homomethionine + 2-Oxo acid (R08622, EC 2.6.1.-). Catalysed by branched-chain amino acid aminotransferase: D1013_13635, D1013_16070.
- 2-(3'-Methylthio)propylmalic acid <=> 3-(3'-Methylthio)propylmalic acid (R08624, EC 4.2.1.170). Catalysed by 3-isopropylmalate/(R)-2-methylmalate dehydratase large subunit: leuC.
- Links 2-Oxo-6-methylthiohexanoic acid and Dihomomethionine. 2-Oxo-6-methylthiohexanoic acid + L-Amino acid <=> Dihomomethionine + 2-Oxo acid (R08626, EC 2.6.1.-). Catalysed by branched-chain amino acid aminotransferase: D1013_13635, D1013_16070.
- 2-(4'-Methylthio)butylmalic acid <=> 3-(4'-Methylthio)butylmalic acid (R08628, EC 4.2.1.170). Catalysed by 3-isopropylmalate/(R)-2-methylmalate dehydratase large subunit: leuC.
- 2-(5'-Methylthio)pentylmalic acid <=> 3-(5'-Methylthio)pentylmalic acid (R08634, EC 4.2.1.170). Catalysed by 3-isopropylmalate/(R)-2-methylmalate dehydratase large subunit: leuC.
- 2-(6'-Methylthio)hexylmalic acid <=> 3-(6'-Methylthio)hexylmalic acid (R08641, EC 4.2.1.170). Catalysed by 3-isopropylmalate/(R)-2-methylmalate dehydratase large subunit: leuC.
- 2-(7'-Methylthio)heptylmalic acid <=> 3-(7'-Methylthio)heptylmalic acid (R08645, EC 4.2.1.170). Catalysed by 3-isopropylmalate/(R)-2-methylmalate dehydratase large subunit: leuC.

Modules complete in this genome:
- Valine/isoleucine biosynthesis, pyruvate => valine / 2-oxobutanoate => isoleucine (M00019)
- Citrate cycle, first carbon oxidation, oxaloacetate => 2-oxoglutarate (M00010)
- Citrate cycle, second carbon oxidation, 2-oxoglutarate => oxaloacetate (M00011)
- Isoleucine biosynthesis, pyruvate => 2-oxobutanoate (M00535)
- Leucine biosynthesis, 2-oxoisovalerate => 2-oxoisocaproate (M00432)
- Pyruvate oxidation, pyruvate => acetyl-CoA (M00307)
